One subsystem of Clostridium difficile 630 (csbl/Jenior_CdifficileGENRE_2021), a genome-scale metabolic model of Clostridioides difficile 630: 60 reactions and 32 genes.
The model file names no subsystems; reactions are grouped by the subsystem or pathway that their identifiers have in BiGG, VMH, KEGG or MetaCyc, so a group may be only a fragment of its pathway.

- H2O [cytosol] + ATP [cytosol] + Glycerol-3-phosphate [extracellular] -> ADP [cytosol] + Phosphate [cytosol] + H+ [cytosol] + Glycerol-3-phosphate [cytosol]. ATP phosphohydrolase (glycerol-3-phosphate-importing) (EC 3.6.3.20, 7.6.2.j), encoded by 272563.8.peg.3578.
- L-Glutamate [extracellular] + Na+ [extracellular] -> L-Glutamate [cytosol] + Na+ [cytosol]. Na+/glutamate symport, no gene assigned.
- H2O [cytosol] + ATP [cytosol] + Fe2+ [extracellular] -> ADP [cytosol] + Phosphate [cytosol] + H+ [cytosol] + Fe2+ [cytosol]. iron (II) transport via ABC system, encoded by 272563.8.peg.1551 or 272563.8.peg.1593 or 272563.8.peg.3427.
- H2O [cytosol] + ATP [cytosol] + L-Methionine [extracellular] -> ADP [cytosol] + Phosphate [cytosol] + L-Methionine [cytosol] + H+ [cytosol]. nonpolar-amino-acid-transporting ATPase (EC 3.6.3.22), no gene assigned.
- Formate [cytosol] + 3 H+ [cytosol] + Ubiquinone-8 [cytosol] -> CO2 [cytosol] + 2 H+ [extracellular] + Ubiquinol-8 [cytosol]. formate dehydrogenase (quinone-8: 2 protons) (EC 1.2.2.1), encoded by 272563.8.peg.3472.
- L-Alanine [extracellular] + H+ [extracellular] -> L-Alanine [cytosol] + H+ [cytosol]. L-alanine transport in via proton symport, encoded by 272563.8.peg.1774.
- H+ [extracellular] + XAN [extracellular] -> H+ [cytosol] + XAN [cytosol]. Xanthine ion-coupled transport (EC 2.A.40.-.-), encoded by 272563.8.peg.2182 or 272563.8.peg.2197 or 272563.8.peg.2198.
- H+ [extracellular] + Riboflavin [extracellular] -> H+ [cytosol] + Riboflavin [cytosol]. riboflavin transport in via proton symport, encoded by 272563.8.peg.164.
- H+ [extracellular] + D-Alanine [extracellular] -> H+ [cytosol] + D-Alanine [cytosol]. D-alanine transport via proton symport (EC 2.A.3.1.-), encoded by 272563.8.peg.1774.
- H2O [cytosol] + ATP [cytosol] + K+ [extracellular] -> ADP [cytosol] + Phosphate [cytosol] + H+ [cytosol] + K+ [cytosol]. K(+)-importing ATPase (EC 3.6.3.10, 3.6.3.12, 7.2.2.d), encoded by 272563.8.peg.1668 or 272563.8.peg.1667 or 272563.8.peg.1669.
- H+ [extracellular] + Thiamin [extracellular] -> H+ [cytosol] + Thiamin [cytosol]. Thiamine transporter, encoded by 272563.8.peg.1796.
- L-Tryptophan [extracellular] + H+ [extracellular] -> L-Tryptophan [cytosol] + H+ [cytosol]. L-tryptophan transport in via proton symport (EC 2.A.3.1.-), encoded by 272563.8.peg.2085.
- Co2+ [extracellular] -> Co2+ [cytosol]. cobalt transport in/out via permease (no H+), encoded by 272563.8.peg.1922.
- Cl- [extracellular] -> Cl- [cytosol]. chlorideion transport out via diffusion, encoded by 272563.8.peg.636.
- Phosphate [extracellular] + 3 Na+ [extracellular] <-> Phosphate [cytosol] + 3 Na+ [cytosol]. phosphate transport in/out via three Na+ symporter (EC 2.A.58.-.-), encoded by 272563.8.peg.1810 or 272563.8.peg.3439.
- Mg [extracellular] -> Mg [cytosol]. magnesium transport in/out via permease (no H+) (EC 1.A.35.-.-), encoded by 272563.8.peg.1922.
- H2O [cytosol] + ATP [cytosol] + BIOT [extracellular] -> ADP [cytosol] + Phosphate [cytosol] + H+ [cytosol] + BIOT [cytosol]. Biotin ABC transporter, encoded by 272563.8.peg.3116.
- H+ [extracellular] + Uracil [extracellular] -> H+ [cytosol] + Uracil [cytosol]. Uracil permease (EC 2.A.40.-.-), encoded by 272563.8.peg.1796 or 272563.8.peg.2719.
- H+ [extracellular] + L-Valine [extracellular] -> H+ [cytosol] + L-Valine [cytosol]. L-valine transport in via proton symport, encoded by 272563.120.peg.1317.
- H+ [extracellular] + L-Isoleucine [extracellular] -> H+ [cytosol] + L-Isoleucine [cytosol]. Branched chain amino acid:H+ symporter (Isoleucine), encoded by 272563.120.peg.1317.
- H2O [cytosol] + ATP [cytosol] + L-Cysteine [extracellular] -> ADP [cytosol] + Phosphate [cytosol] + H+ [cytosol] + L-Cysteine [cytosol]. ATP phosphohydrolase (polar-amino-acid-importing) (EC 3.6.3.21), encoded by 272563.120.peg.772.
- H2O [cytosol] + ATP [cytosol] + PAN [extracellular] -> ADP [cytosol] + Phosphate [cytosol] + H+ [cytosol] + PAN [cytosol]. ATP:pantothenate 4-phosphotransferase, encoded by 272563.8.peg.164.
- H2O [cytosol] + ATP [cytosol] + Pyridoxol [extracellular] -> ADP [cytosol] + Phosphate [cytosol] + H+ [cytosol] + Pyridoxol [cytosol]. Pyridoxine active transporter, encoded by 272563.8.peg.164.
- H+ [extracellular] + Folate [extracellular] -> H+ [cytosol] + Folate [cytosol]. Folate transport via proton simport, encoded by 272563.8.peg.164.
- H+ [extracellular] + Neu5Ac [extracellular] <-> H+ [cytosol] + Neu5Ac [cytosol]. Neu5Ac H+ symporter, encoded by 272563.120.peg.2551 and 272563.120.peg.2552.
- H+ [extracellular] + N-Acetyl-D-mannosamine [extracellular] <-> H+ [cytosol] + N-Acetyl-D-mannosamine [cytosol]. N-Acetylmannosamine H+ symporter, encoded by 272563.120.peg.2551 and 272563.120.peg.2552.
- H+ [extracellular] + L-Leucine [extracellular] -> H+ [cytosol] + L-Leucine [cytosol]. L-Leucine hydrogen symport, encoded by 272563.120.peg.897 or 272563.120.peg.900.
- H2O [cytosol] + ATP [cytosol] + L-Phenylalanine [extracellular] -> ADP [cytosol] + Phosphate [cytosol] + L-Phenylalanine [cytosol] + H+ [cytosol]. nonpolar-amino-acid-transporting ATPase (EC 3.6.3.22), encoded by 272563.120.peg.897 or 272563.120.peg.900.
- D-Proline [extracellular] + Na+ [extracellular] -> D-Proline [cytosol] + Na+ [cytosol]. D-proline sodium symporter, encoded by 272563.8.peg.717.
- H2O [cytosol] + ATP [cytosol] + L-Histidine [extracellular] -> ADP [cytosol] + Phosphate [cytosol] + H+ [cytosol] + L-Histidine [cytosol]. ATP phosphohydrolase (polar-amino-acid-importing) (EC 3.6.3.21), encoded by 272563.120.peg.1869.
- H2O [cytosol] + ATP [cytosol] + L-Asparagine [extracellular] -> ADP [cytosol] + Phosphate [cytosol] + H+ [cytosol] + L-Asparagine [cytosol]. ATP phosphohydrolase (polar-amino-acid-importing) (EC 3.6.3.21), encoded by 272563.120.peg.1869.
- H2O [cytosol] + ATP [cytosol] + L-Serine [extracellular] -> ADP [cytosol] + Phosphate [cytosol] + L-Serine [cytosol] + H+ [cytosol]. ATP phosphohydrolase (polar-amino-acid-importing) (EC 3.6.3.21), encoded by 272563.120.peg.1869.
- H2O [cytosol] + ATP [cytosol] + L-Lysine [extracellular] -> ADP [cytosol] + Phosphate [cytosol] + L-Lysine [cytosol] + H+ [cytosol]. ATP phosphohydrolase (polar-amino-acid-importing) (EC 3.6.3.21), encoded by 272563.120.peg.1869.
- L-Aspartate [cytosol] + Na+ [cytosol] -> L-Aspartate [extracellular] + Na+ [extracellular]. Na+/aspartate symport, no gene assigned.
- Isovaleric acid [cytosol] -> Isovaleric acid [extracellular]. Isovalerate diffusion, no gene assigned.
- Isobutyrate [cytosol] -> Isobutyrate [extracellular]. Isobutyrate diffusion, no gene assigned.
- 2-Methylbutyrate [cytosol] -> 2-Methylbutyrate [extracellular]. 2-Methylbutyrate diffusion, no gene assigned.
- H+ [cytosol] + 5-Aminopentanoate [cytosol] -> H+ [extracellular] + 5-Aminopentanoate [extracellular]. 5-Aminopentanoate transport via proton symport, no gene assigned.
- 4-Hydroxymandelate [extracellular] -> 4-Hydroxymandelate [cytosol]. 2,3-Dihydroxyphenylpropanoate diffusion, no gene assigned.
- Succinate [extracellular] <-> Succinate [cytosol]. succinate transport via diffusion (extracellular to periplasm), no gene assigned.
- Acetate [cytosol] + H+ [cytosol] -> Acetate [extracellular] + H+ [extracellular]. Acetate transport via proton symport (EC 2.A.1.13.-), no gene assigned.
- H+ [extracellular] + D-Lactate [extracellular] <-> H+ [cytosol] + D-Lactate [cytosol]. D-lactate transport via proton symport, no gene assigned.
- Propionate [cytosol] -> Propionate [extracellular]. Propionate diffusion, no gene assigned.
- CO2 [extracellular] <-> CO2 [cytosol]. CO2 transport via diffusion, no gene assigned.
- Ca2+ [extracellular] -> Ca2+ [cytosol]. Calcium transport via diffusion, no gene assigned.
- Mn2+ [extracellular] -> Mn2+ [cytosol]. Manganese transport via diffusion, no gene assigned.
- H+ [extracellular] + ocdca [extracellular] -> H+ [cytosol] + ocdca [cytosol]. Octadecanoate transport via proton symport, no gene assigned.
- H2O [cytosol] + ATP [cytosol] + meso-2,6-Diaminopimelate [extracellular] -> ADP [cytosol] + Phosphate [cytosol] + H+ [cytosol] + meso-2,6-Diaminopimelate [cytosol]. M-diaminopimelic acid ABC transport (periplasm) (EC 7.4.2.-), no gene assigned.
- NH3 [cytosol] -> NH3 [extracellular]. Ammonia diffusion, no gene assigned.
- H+ [extracellular] + Nicotinamide [extracellular] -> H+ [cytosol] + Nicotinamide [cytosol]. Nicotinamide symporter, encoded by 272563.8.peg.164 or 272563.8.peg.1796.
- H+ [extracellular] + ABEE [extracellular] -> H+ [cytosol] + ABEE [cytosol]. p-Aminobenzoic acid symporter, encoded by 272563.8.peg.164 or 272563.8.peg.1796.
- L-Arginine [extracellular] -> L-Arginine [cytosol]. L-arginine transport via diffusion, no gene assigned.
- Phosphoenolpyruvate [cytosol] + GLUM [extracellular] -> Pyruvate [cytosol] + D-Glucosamine phosphate [cytosol]. D-glucosamine transport via PEP:Pyr PTS, encoded by 272563.8.peg.2882.
- Phosphoenolpyruvate [cytosol] + D-Mannitol [extracellular] <-> Pyruvate [cytosol] + D-mannitol-1-phosphate [cytosol]. mannitol transport via PEP:Pyr PTS, no gene assigned.
- Pyruvate [cytosol] + N-Acetyl-D-glucosamine 6-phosphate [cytosol] -> Phosphoenolpyruvate [cytosol] + N-Acetyl-D-glucosamine [extracellular]. N-Acetyl-D-glucosamine transport via PEP:Pyr PTS, encoded by 272563.8.peg.2882 and 272563.8.peg.3245 and 272563.8.peg.3245.
- Phosphoenolpyruvate [cytosol] + D-Fructose [extracellular] -> Pyruvate [cytosol] + D-fructose-1-phosphate [cytosol]. D-fructose transport via PEP:Pyr PTS, no gene assigned.
- Phosphoenolpyruvate [cytosol] + Sorbitol [extracellular] <-> Pyruvate [cytosol] + Sorbitol 6-phosphate [cytosol]. D-sorbitol transport via PEP:Pyr PTS, no gene assigned.
- D-Glucose [extracellular] + Phosphoenolpyruvate [cytosol] <-> Pyruvate [cytosol] + D-glucose-6-phosphate [cytosol]. D-glucose transport via PEP:Pyr PTS, no gene assigned.
- Phosphoenolpyruvate [cytosol] + D-Fructose [extracellular] <-> Pyruvate [cytosol] + D-fructose-6-phosphate [cytosol]. Fructose transport via PEP:Pyr PTS (f6p generating), no gene assigned.
- Phosphoenolpyruvate [cytosol] + Sucrose [extracellular] -> Pyruvate [cytosol] + 6-Phosphosucrose [cytosol]. sucrose transport via PEP:Pyr PTS, encoded by 272563.8.peg.2882 and 272563.8.peg.493 and 272563.8.peg.493.

Genes: 272563.8.peg.2882, 272563.8.peg.3578, 272563.8.peg.1551, 272563.8.peg.1593, 272563.8.peg.3427, 272563.8.peg.493, 272563.8.peg.3245, 272563.8.peg.3472, 272563.8.peg.1774, 272563.8.peg.2182, 272563.8.peg.2197, 272563.8.peg.2198, 272563.8.peg.164, 272563.8.peg.1668, 272563.8.peg.1667, 272563.8.peg.1669, 272563.8.peg.1796, 272563.8.peg.2085, 272563.8.peg.1922, 272563.8.peg.636, 272563.8.peg.1810, 272563.8.peg.3439, 272563.8.peg.3116, 272563.8.peg.2719, 272563.120.peg.1317, 272563.120.peg.772, 272563.120.peg.2551, 272563.120.peg.2552, 272563.120.peg.897, 272563.120.peg.900, 272563.8.peg.717, 272563.120.peg.1869

Subsystem: Transport